A KEGG organism pathway
Organism: Methylophilus sp. DW102 (Prokaryotes > Bacteria > Betaproteobacteria > Methylophilus)
Genes are placed on KEGG's reference pathway by orthology. The organism may not use every step.
Only part of this genome's gene assignments is listed here.

Reaction sequence 1
(1) D-Fructose 6-phosphate => D-Glucosamine 6-phosphate. L-Glutamine + D-Fructose 6-phosphate <=> L-Glutamate + D-Glucosamine 6-phosphate (R00768, EC 2.6.1.16). Catalysed by glutamine---fructose-6-phosphate transaminase (isomerizing): glmS (MTDW_27840).
(2) D-Glucosamine 6-phosphate => alpha-D-Glucosamine 1-phosphate. alpha-D-Glucosamine 1-phosphate <=> D-Glucosamine 6-phosphate (R02060, EC 5.4.2.10). Catalysed by phosphoglucosamine mutase: glmM (MTDW_09620).
(3) alpha-D-Glucosamine 1-phosphate => N-Acetyl-alpha-D-glucosamine 1-phosphate. Acetyl-CoA + alpha-D-Glucosamine 1-phosphate <=> CoA + N-Acetyl-alpha-D-glucosamine 1-phosphate (R05332, EC 2.3.1.157). Catalysed by bifunctional UDP-N-acetylglucosamine pyrophosphorylase / glucosamine-1-phosphate N-acetyltransferase: glmU (MTDW_27850).
(4) N-Acetyl-alpha-D-glucosamine 1-phosphate => UDP-N-acetyl-alpha-D-glucosamine. UTP + N-Acetyl-alpha-D-glucosamine 1-phosphate <=> Diphosphate + UDP-N-acetyl-alpha-D-glucosamine (R00416, EC 2.7.7.23). Catalysed by bifunctional UDP-N-acetylglucosamine pyrophosphorylase / glucosamine-1-phosphate N-acetyltransferase: glmU.
(5) UDP-N-acetyl-alpha-D-glucosamine => UDP-N-acetyl-3-(1-carboxyvinyl)-D-glucosamine. Phosphoenolpyruvate + UDP-N-acetyl-alpha-D-glucosamine <=> UDP-N-acetyl-3-(1-carboxyvinyl)-D-glucosamine + Orthophosphate (R00660, EC 2.5.1.7). Catalysed by UDP-N-acetylglucosamine 1-carboxyvinyltransferase: murA (MTDW_24350).
(6) UDP-N-acetyl-3-(1-carboxyvinyl)-D-glucosamine => UDP-N-acetylmuramate. UDP-N-acetylmuramate + NAD+ <=> UDP-N-acetyl-3-(1-carboxyvinyl)-D-glucosamine + NADH + H+ (R03191, EC 1.3.1.98). Catalysed by UDP-N-acetylmuramate dehydrogenase: murB (MTDW_03790). Alternatively: UDP-N-acetylmuramate + NADP+ <=> UDP-N-acetyl-3-(1-carboxyvinyl)-D-glucosamine + NADPH + H+ (R03192, EC 1.3.1.98). Catalysed by UDP-N-acetylmuramate dehydrogenase: murB.

Reaction sequence 2
(1) Sedoheptulose 7-phosphate <=> D-glycero-beta-D-manno-Heptose 7-phosphate (R05645, EC 5.3.1.28). Catalysed by D-sedoheptulose 7-phosphate isomerase: MTDW_09420.
(2) D-glycero-beta-D-manno-Heptose 7-phosphate => D-glycero-beta-D-manno-Heptose 1,7-bisphosphate. ATP + D-glycero-beta-D-manno-Heptose 7-phosphate <=> ADP + D-glycero-beta-D-manno-Heptose 1,7-bisphosphate (R05646, EC 2.7.1.167). Catalysed by D-beta-D-heptose 7-phosphate kinase / D-beta-D-heptose 1-phosphate adenosyltransferase: hldE (MTDW_09410).
(3) D-glycero-beta-D-manno-Heptose 1,7-bisphosphate => D-glycero-beta-D-manno-Heptose 1-phosphate. D-glycero-beta-D-manno-Heptose 1,7-bisphosphate + H2O <=> D-glycero-beta-D-manno-Heptose 1-phosphate + Orthophosphate (R05647, EC 3.1.3.82). Catalysed by D-glycero-D-manno-heptose 1,7-bisphosphate phosphatase: gmhB (MTDW_05050).
(4) D-glycero-beta-D-manno-Heptose 1-phosphate => ADP-D-glycero-beta-D-manno-heptose. ATP + D-glycero-beta-D-manno-Heptose 1-phosphate <=> Diphosphate + ADP-D-glycero-beta-D-manno-heptose (R05644, EC 2.7.7.70). Catalysed by D-beta-D-heptose 7-phosphate kinase / D-beta-D-heptose 1-phosphate adenosyltransferase: hldE.
(5) ADP-D-glycero-beta-D-manno-heptose <=> ADP-L-glycero-beta-D-manno-heptose (R05176, EC 5.1.3.20). Catalysed by ADP-L-glycero-D-manno-heptose 6-epimerase: rfaD (MTDW_09430).

Reaction sequence 3
(1) D-Glucose 1-phosphate => dTDP-glucose. dTTP + D-Glucose 1-phosphate <=> Diphosphate + dTDP-glucose (R02328, EC 2.7.7.24). Catalysed by glucose-1-phosphate thymidylyltransferase: rfbA (MTDW_14710).
(2) dTDP-glucose => dTDP-4-oxo-6-deoxy-D-glucose. dTDP-glucose <=> dTDP-4-oxo-6-deoxy-D-glucose + H2O (R06513, EC 4.2.1.46). Catalysed by dTDP-glucose 4,6-dehydratase: rfbB (MTDW_14720).
(3) dTDP-4-oxo-6-deoxy-D-glucose <=> dTDP-4-dehydro-beta-L-rhamnose (R06514, EC 5.1.3.13). Catalysed by dTDP-4-dehydrorhamnose 3,5-epimerase: rfbC (MTDW_14700).
(4) dTDP-4-dehydro-beta-L-rhamnose => dTDP-L-rhamnose. dTDP-L-rhamnose + NADP+ <=> dTDP-4-dehydro-beta-L-rhamnose + NADPH + H+ (R02777, EC 1.1.1.133). Catalysed by dTDP-4-dehydrorhamnose reductase: rfbD (MTDW_14690).

Reaction sequence 4
(1) 1,6-Anhydro-N-acetyl-beta-muramate => N-Acetylmuramic acid 6-phosphate. ATP + 1,6-Anhydro-N-acetyl-beta-muramate + H2O <=> ADP + N-Acetylmuramic acid 6-phosphate (R12755, EC 2.7.1.170). Catalysed by anhydro-N-acetylmuramic acid kinase: MTDW_02240.
(2) N-Acetylmuramic acid 6-phosphate => N-Acetylmuramate. N-Acetylmuramic acid 6-phosphate + H2O <=> N-Acetylmuramate + Orthophosphate (R11785, EC 3.1.3.105). Catalysed by N-acetyl-D-muramate 6-phosphate phosphatase: MTDW_15570.
(3) N-Acetylmuramate => N-Acetylmuramic acid alpha-1-phosphate. N-Acetylmuramate + ATP <=> N-Acetylmuramic acid alpha-1-phosphate + ADP (R11024, EC 2.7.1.221). Catalysed by N-acetylmuramate 1-kinase: MTDW_09100.
(4) N-Acetylmuramic acid alpha-1-phosphate => UDP-N-acetylmuramate. N-Acetylmuramic acid alpha-1-phosphate + UTP <=> UDP-N-acetylmuramate + Diphosphate (R11025, EC 2.7.7.99). Catalysed by N-acetyl-alpha-D-muramate 1-phosphate uridylyltransferase: MTDW_09110.

Reaction sequence 5
(1) alpha-D-Glucose => alpha-D-Glucose 6-phosphate. ATP + alpha-D-Glucose <=> ADP + alpha-D-Glucose 6-phosphate (R01786, EC 2.7.1.2). Catalysed by glucokinase: MTDW_15440.
(2) alpha-D-Glucose 6-phosphate => D-Glucose 1-phosphate. D-Glucose 1-phosphate <=> alpha-D-Glucose 6-phosphate (R00959, EC 5.4.2.2). Catalysed by phosphoglucomutase: MTDW_07480; phosphomannomutase / phosphoglucomutase: MTDW_07520.
(3) D-Glucose 1-phosphate => UDP-glucose. UTP + D-Glucose 1-phosphate <=> Diphosphate + UDP-glucose (R00289, EC 2.7.7.9). Catalysed by UTP--glucose-1-phosphate uridylyltransferase: galU (MTDW_16690); UTP---glucose-1-phosphate uridylyltransferase: MTDW_06010.

Reaction sequence 6
(1) D-Fructose 6-phosphate <=> D-Mannose 6-phosphate. D-Mannose 6-phosphate <=> D-Fructose 6-phosphate (R00772, EC 5.3.1.8). Catalysed by mannose-1-phosphate guanylyltransferase / mannose-6-phosphate isomerase: MTDW_13940.
(2) D-Mannose 6-phosphate <=> D-Mannose 1-phosphate (R01818, EC 5.4.2.8). Catalysed by phosphomannomutase: MTDW_13950; phosphomannomutase / phosphoglucomutase: MTDW_07520.
(3) D-Mannose 1-phosphate => GDP-mannose. GTP + D-Mannose 1-phosphate <=> Diphosphate + GDP-mannose (R00885, EC 2.7.7.13). Catalysed by mannose-1-phosphate guanylyltransferase / mannose-6-phosphate isomerase: MTDW_13940.

Reaction sequence 7
(1) GDP-mannose => GDP-4-dehydro-6-deoxy-D-mannose. GDP-mannose <=> GDP-4-dehydro-6-deoxy-D-mannose + H2O (R00888, EC 4.2.1.47). Catalysed by GDPmannose 4,6-dehydratase: gmd (MTDW_02640).
(2) GDP-4-dehydro-6-deoxy-D-mannose => GDP-L-fucose. GDP-L-fucose + NADP+ <=> GDP-4-dehydro-6-deoxy-D-mannose + NADPH + H+ (R05692, EC 1.1.1.271). Catalysed by GDP-L-fucose synthase: MTDW_02650.

Reaction sequence 8 (genes listed for only part of it)
(1) D-Ribulose 5-phosphate => D-Arabinose 5-phosphate. D-Arabinose 5-phosphate <=> D-Ribulose 5-phosphate (R01530, EC 5.3.1.13). Catalysed by arabinose-5-phosphate isomerase: MTDW_02300.
(2) D-Arabinose 5-phosphate => 3-Deoxy-D-manno-octulosonate 8-phosphate. 3-Deoxy-D-manno-octulosonate 8-phosphate + Orthophosphate <=> Phosphoenolpyruvate + D-Arabinose 5-phosphate + H2O (R03254, EC 2.5.1.55). Catalysed by 2-dehydro-3-deoxyphosphooctonate aldolase (KDO 8-P synthase): kdsA (MTDW_16490).
(3) 3-Deoxy-D-manno-octulosonate 8-phosphate => 3-Deoxy-D-manno-octulosonate. Reaction R03350.
(4) 3-Deoxy-D-manno-octulosonate => CMP-3-deoxy-D-manno-octulosonate. CTP + 3-Deoxy-D-manno-octulosonate <=> Diphosphate + CMP-3-deoxy-D-manno-octulosonate (R03351, EC 2.7.7.38). Catalysed by 3-deoxy-manno-octulosonate cytidylyltransferase (CMP-KDO synthetase): kdsB (MTDW_20150).

Reaction sequence 9 (genes listed for only part of it)
(1) Sedoheptulose 7-phosphate <=> D-glycero-alpha-D-manno-Heptose 7-phosphate (R09769, EC 5.3.1.28). Catalysed by D-sedoheptulose 7-phosphate isomerase: MTDW_09420.
(2) D-glycero-alpha-D-manno-Heptose 7-phosphate => D-glycero-alpha-D-manno-Heptose 1,7-bisphosphate. Reaction R09770.
(3) D-glycero-alpha-D-manno-Heptose 1,7-bisphosphate => D-glycero-alpha-D-manno-Heptose 1-phosphate. D-glycero-alpha-D-manno-Heptose 1,7-bisphosphate + H2O <=> D-glycero-alpha-D-manno-Heptose 1-phosphate + Orthophosphate (R09771, EC 3.1.3.83). Catalysed by D-glycero-D-manno-heptose 1,7-bisphosphate phosphatase: gmhB.
(4) D-glycero-alpha-D-manno-Heptose 1-phosphate => GDP-D-glycero-alpha-D-manno-heptose. Reaction R09772.

Reaction sequence 10 (genes listed for only part of it)
(1) UDP-N-acetyl-alpha-D-glucosamine => UDP-2-acetamido-4-dehydro-2,6-dideoxyglucose. Reaction R10266.
(2) UDP-2-acetamido-4-dehydro-2,6-dideoxyglucose => UDP-2-acetamido-2,6-dideoxy-alpha-D-glucose. UDP-2-acetamido-4-dehydro-2,6-dideoxyglucose + NADPH + H+ <=> UDP-2-acetamido-2,6-dideoxy-alpha-D-glucose + NADP+ (R12556, EC 1.1.1.426). Catalysed by UDP-N-acetyl-alpha-D-quinovosamine dehydrogenase: MTDW_12080. Alternatively: UDP-2-acetamido-4-dehydro-2,6-dideoxyglucose + NADH + H+ <=> UDP-2-acetamido-2,6-dideoxy-alpha-D-glucose + NAD+ (R12760, EC 1.1.1.426). Catalysed by UDP-N-acetyl-alpha-D-quinovosamine dehydrogenase: MTDW_12080.

Further reactions
UDP-glucose => UDP-glucuronate. UDP-glucose + H2O + 2 NAD+ <=> UDP-glucuronate + 2 NADH + 2 H+ (R00286, EC 1.1.1.22). Catalysed by UDPglucose 6-dehydrogenase: MTDW_13770.
UDP-glucose <=> UDP-alpha-D-galactose (R00291, EC 5.1.3.2). Catalysed by UDP-glucose 4-epimerase: galE (MTDW_13930).
D-Glucose 1-phosphate => ADP-glucose. ATP + D-Glucose 1-phosphate <=> Diphosphate + ADP-glucose (R00948, EC 2.7.7.27). Catalysed by glucose-1-phosphate adenylyltransferase: glgC (MTDW_15470).
alpha-D-Glucose 6-phosphate <=> D-Fructose 6-phosphate (R13199, EC 5.3.1.9). Catalysed by glucose-6-phosphate isomerase: pgi (MTDW_15490).
N-Acetyl-D-glucosamine => N-Acetyl-alpha-D-glucosamine 1-phosphate. N-Acetyl-D-glucosamine + ATP <=> N-Acetyl-alpha-D-glucosamine 1-phosphate + ADP (R08968, EC 2.7.1.162, 2.7.1.-). Catalysed by N-acetylmuramate 1-kinase: MTDW_09100.
D-Fructose => D-Fructose 6-phosphate. ATP + D-Fructose <=> ADP + D-Fructose 6-phosphate (R00760, EC 2.7.1.4). Catalysed by fructokinase: MTDW_01680.

The pathway described above: Biosynthesis of nucleotide sugars - Methylophilus sp. DW102
KEGG pathway medz01250
Class: Pathway map

Modules complete in this genome
ADP-LDmanHep biosynthesis, sedoheptulose-7P => ADP-LDmanHep (M00064)
UDP-Glc biosynthesis, Glc => UDP-Glc (M00549)
dTDP-L-Rha biosynthesis, Glc-1P => dTDP-L-Rha (M00793)
UDP-GlcNAc biosynthesis, prokaryotes, Fru-6P => UDP-GlcNAc (M00909)
UDP-MurNAc biosynthesis, Fru-6P => UDP-MurNAc (M00995)
GDP-L-Fuc biosynthesis, GDP-Man => GDP-L-Fuc (M01016)
UDP-MurNAc biosynthesis, anhMurNAc => UDP-MurNAc (M00996)
GDP-Man biosynthesis, Fru-6P => GDP-Man (M01000)
